One subsystem of Alcanivorax-pacificus (paromita98/RECONSTRUCTION-OF-GENOME-SCALE-METABOLIC-MODEL), a genome-scale metabolic model of Isoalcanivorax pacificus: 4 reactions and 2 genes.

- 2-Oxoglutarate + L-Tryptophan <=> L-Glutamate + Indolepyruvate in the cytosol. L-Tryptophan:2-oxoglutarate aminotransferase (EC 2.6.1.1, 2.6.1.57, 2.6.1.27), encoded by NZ_CP004387_1_2312459_2313628 or NZ_CP004387_1_766804_765707.
- 2-Oxoglutarate + 5-Hydroxy-L-tryptophan <=> L-Glutamate + 5-Hydroxyindolepyruvate in the cytosol. 5-Hydroxy-L-tryptophan:2-oxoglutarate aminotransferase (EC 2.6.1.1, 2.6.1.57, 2.6.1.27), encoded by NZ_CP004387_1_2312459_2313628 or NZ_CP004387_1_766804_765707.
- H+ + Indolepyruvate => CO2 + Indoleacetaldehyde in the cytosol. 3-(indol-3-yl)pyruvate carboxy-lyase [(2-indol-3-yl)acetaldehyde-forming] (EC 4.1.1.43), no gene assigned.
- H2O + O2 + Indoleacetaldehyde => H+ + H2O2 + Indoleacetate in the cytosol. indole-3-acetaldehyde:oxygen oxidoreductase (EC 1.2.3.7), no gene assigned.

Genes: NZ_CP004387_1_2312459_2313628, NZ_CP004387_1_766804_765707

Subsystem: indole-3-acetate biosynthesis VI (bacteria)